creatinine degradation I in Pseudomonas putida KT2440
Subsystem of Generated from BioCyc Pathway/Genome Database (SystemsBioinformatics/pub-data), a genome-scale metabolic model of Pseudomonas putida KT2440. It holds 4 reactions and 6 genes.

1. Creatinine amidohydrolase, EC 3.5.2.10
   creatinine + H2O → creatine  (CCO-CYTOSOL)
   Note: BIOCYC: CREATININASE-RXN

2. Creatine amidinohydrolase, EC 3.5.3.3
   creatine + H2O → sarcosine + urea  (CCO-CYTOSOL)
   Genes: PP_3667
   Note: BIOCYC: CREATINASE-RXN

3. monomethylglycine dehydrogenase, EC 1.5.8.3
   sarcosine + an oxidized electron-transfer flavoprotein + H2O + H+ → formaldehyde + glycine + a reduced electron-transfer flavoprotein  (CCO-CYTOSOL)
   Note: BIOCYC: SARCOSINE-DEHYDROGENASE-RXN

4. Sarcosine:oxygen oxidoreductase (demethylating), EC 1.5.3.1
   sarcosine + oxygen + H2O → formaldehyde + glycine + hydrogen peroxide  (CCO-CYTOSOL)
   Genes: (PP_0323) or (PP_0324) or (PP_0325) or (PP_0326) or (PP_3775)
   Note: BIOCYC: SARCOX-RXN